Aminosugar metabolism in Cutibacterium acnes HL078PA1
Subsystem of AGORA2 Cutibacterium acnes HL078PA1, a genome-scale metabolic model of Cutibacterium acnes HL078PA1, version 2.01. It holds 15 reactions and 23 genes.

- N,N-diacetylchitobiose + H2O <=> 2 N-acetyl-D-glucosamine in the cytosol. Hexosaminidase (EC 3.2.1.52), encoded by HMPREF9569_RS06755 or WP_002525563.1 or HMPREF9569_RS10590 or HMPREF9569_RS05985. MetaNetX MNXR5635.
- CDPglucose => CDP-4-dehydro-6-deoxy-D-glucose + H2O in the cytosol. CDPglucose 4,6-hydro-lyase (EC 4.2.1.45), encoded by HMPREF9569_RS10585 or WP_002543517.1. MetaNetX MNXR15051.
- UDP-glucosamine <=> UDP-galactosamine in the cytosol. UDPglucosamine 4-epimerase, encoded by HMPREF9569_RS08075.
- N-Acetyl-D-glucosamine 1-phosphate + H+ + UTP => Diphosphate + UDP-N-acetyl-alpha-D-glucosamine(2-) in the cytosol. UDP-N-Acetylglucosamine Diphosphorylase (EC 2.7.7.23), encoded by 765071.3.1897_5_4.peg or 765071.3.281_5_4.peg. MetaNetX MNXR105033.
- UDP-N-acetyl-alpha-D-glucosamine(2-) <=> UDP-N-acetyl-D-mannosamine in the cytosol. UDP-N-acetylglucosamine 2-epimerase (EC 5.1.3.14), encoded by HMPREF9569_RS08475. MetaNetX MNXR55976.
- UDP-N-acetyl-D-mannosamine + Undecaprenyl diphospho N-acetyl-glucosamine <=> N-Acetyl-beta-D-mannosaminyl-1,4-N-acetyl-D- glucosaminyldiphosphoundecaprenol + H+ + UDP in the cytosol. beta-1,4-N-acetylmannosaminyltransferase (EC 2.4.1.187), no gene assigned. MetaNetX MNXR71097.
- H2O + UDP-N-acetyl-alpha-D-glucosamine(2-) <=> N-acetyl-D-mannosamine + H+ + UDP in the cytosol. UDP-N-acetyl-D-glucosamine 2-epimerase (Hydrolysis) (EC 3.2.1.183, 5.1.3.14, 5.1.3.7), encoded by HMPREF9569_RS08475. KEGG R00414; MetaNetX MNXR105025.
- N-acetyl-D-mannosamine + ATP => N-acetyl-D-mannosamine 6-phosphate(2-) + ADP + H+ in the cytosol. N-Acetyl-D-Mannosamine Kinase (EC 2.7.1.60), encoded by HMPREF9569_RS08160. Rhea 25256; KEGG R02705; MetaNetX MNXR95805.
- N-acetyl-D-mannosamine 6-phosphate(2-) <=> N-acetyl-D-glucosamine 6-phosphate(2-) in the cytosol. N-acetylmannosamine 6-phosphate epimerase (EC 5.1.3.9), encoded by WP_002516270.1 or HMPREF9569_RS09180 or HMPREF9569_RS11335 or WP_002517172.1. MetaNetX MNXR81674.
- N-acetyl-D-glucosamine 6-phosphate(2-) + H2O => Acetate + D-Glucosamine 6-phosphate in the cytosol. N-Acetylglucosamine-6-Phosphate Deacetylase (EC 3.5.1.25), encoded by HMPREF9569_RS10020 or WP_002543559.1. Rhea 22939; KEGG R02059; MetaNetX MNXR95528.
- D-Glucosamine 6-phosphate + H2O => D-Fructose 6-phosphate + Ammonium in the cytosol. Glucosamine-6-Phosphate Deaminase (EC 3.5.99.6), encoded by HMPREF9569_RS09980 or WP_002520064.1. Rhea 12175; KEGG R00765; MetaNetX MNXR99905.
- D-Fructose 6-phosphate + L-glutamine => D-Glucosamine 6-phosphate + L-glutamate in the cytosol. Glutamine-Fructose-6-Phosphate Transaminase (EC 2.6.1.16), encoded by 765071.3.2430.peg. MetaNetX MNXR100107.
- N-acetyl-D-mannosamine + phosphate <=> N-acetyl-D-mannosamine 6-phosphate(2-) + H2O in the cytosol. N-Acetyl-D-mannosamine 6-phosphate hydrolase, encoded by WP_032496928.1.
- UDP-N-acetyl-alpha-D-glucosamine(2-) <=> UDP-N-acetyl-D-galactosamine(2-) in the cytosol. UDP-N-Acetylglucosamine 4-Epimerase (EC 5.1.3.7), encoded by HMPREF9569_RS08075. MetaNetX MNXR55978.
- Phosphoenolpyruvate + UDP-N-acetyl-alpha-D-glucosamine(2-) <=> phosphate + UDP-N-acetyl-3-O-(1-carboxyvinyl)-D-glucosamine in the cytosol. UDP-N-acetylglucosamine 1-carboxyvinyltransferase (EC 2.5.1.7), encoded by WP_002516796.1 or HMPREF9569_RS04375. MetaNetX MNXR55980.